# Flagellar assembly - Helicobacter pylori 83
KEGG pathway hpx02040
Organism: Helicobacter pylori 83 (Prokaryotes > Bacteria > Campylobacterota > Helicobacter)
Projected from a reference pathway through KEGG orthologs, so not all of it need apply to this organism.
Class: Cellular Processes > Cell motility

[Genes]
fliE (HMPREF0462_1582): flagellar hook-basal body complex protein FliE [K02408]
fliF (HMPREF0462_0407): flagellar M-ring protein FliF [K02409]
fliG (HMPREF0462_0408): flagellar motor switch protein FliG [K02410]
fliH (HMPREF0462_0409): flagellar assembly protein FliH [K02411]
fliI (HMPREF0462_1399): flagellum-specific ATP synthase [K02412; EC 7.4.2.8]
fliK (HMPREF0462_0957): flagellar hook-length control protein [K02414]
fliL (HMPREF0462_0598): flagellar basal body-associated protein FliL [K02415]
fliM (HMPREF0462_0475): flagellar motor switch protein FliM [K02416]
fliN (HMPREF0462_0831): flagellar motor switch protein FliN [K02417]
fliN (HMPREF0462_0476): flagellar motor switch protein FliN [K02417]
fliP (HMPREF0462_0744): flagellar biosynthetic protein FliP [K02419]
fliQ (HMPREF0462_1398): flagellar biosynthetic protein FliQ [K02420]
fliR (HMPREF0462_0227): flagellar biosynthetic protein FliR [K02421]
flhA (HMPREF0462_0465): flagellar biosynthesis protein FlhA [K02400]
flhB (HMPREF0462_0637): flagellar biosynthetic protein FlhB [K02401]
flgA (HMPREF0462_1460): flagella basal body P-ring formation protein FlgA [K02386]
flgB (HMPREF0462_1584): flagellar basal-body rod protein FlgB [K02387]
flgC (HMPREF0462_1583): flagellar basal-body rod protein FlgC [K02388]
flgD (HMPREF0462_0958): flagellar hook capping protein [K02389]
flgE (HMPREF0462_0538): flagellar hook protein FlgE [K02390]
flgE (HMPREF0462_0959): flagellar hook protein FlgE [K02390]
HMPREF0462_0414: flagellar hook-basal body protein [K02391]
flgG (HMPREF0462_1609): flagellar basal-body rod protein FlgG [K02392]
flgH (HMPREF0462_0382): flagellar L-ring protein FlgH [K02393]
flgI (HMPREF0462_0300): flagellar P-ring protein FlgI [K02394]
HMPREF0462_0299: hypothetical protein [K02395]
flgK (HMPREF0462_1130): flagellar hook-associated protein FlgK [K02396]
flgL (HMPREF0462_0352): flagellar hook-associated protein FlgL [K02397]
HMPREF0462_0570: hypothetical protein [K09860]
HMPREF0462_0812: flagellin A [K02406]
flaB (HMPREF0462_0169): flagellin B [K02406]
fliD (HMPREF0462_0657): flagellar hook-associated protein 2 [K02407]
fliS (HMPREF0462_0656): flagellar protein FliS [K02422]
HMPREF0462_0592: flagellar motor protein MotA [K02556]
motB (HMPREF0462_0591): flagellar motor protein MotB [K02557]
HMPREF0462_0992: ABC transporter, substrate-binding protein, family 3 [K02424]
rpoD (HMPREF0462_0141): RNA polymerase sigma factor RpoD [K03086]
rpoN (HMPREF0462_0696): RNA polymerase sigma-54 factor [K03092]
fliA (HMPREF0462_0474): flagellar biosynthesis sigma factor [K02405]
